One subsystem of KBase model GCF_001263175.1, a genome-scale metabolic model of Vulgatibacter incomptus: 10 reactions and 9 genes.
The model file names no subsystems; reactions are grouped by the subsystem or pathway that their identifiers have in BiGG, VMH, KEGG or MetaCyc, so a group may be only a fragment of its pathway.

- NAD + beta-D-Glucose <=> NADH + H+ + Gluconolactone in the cytosol. beta-D-Glucose:NAD+ 1-oxoreductase (EC 1.1.1.118, 1.1.1.47), encoded by AKJ08_RS15805.
- NADP + beta-D-Glucose <=> NADPH + H+ + Gluconolactone in the cytosol. beta-D-Glucose:NADP+ 1-oxoreductase (EC 1.1.1.119, 1.1.1.47), encoded by AKJ08_RS15805.
- ATP + D-Ribose <=> ADP + H+ + ribose-5-phosphate in the cytosol. ATP:D-ribose 5-phosphotransferase (EC 2.7.1.15), encoded by AKJ08_RS06265.
- ribose-5-phosphate <=> D-Ribulose5-phosphate in the cytosol. D-ribose-5-phosphate aldose-ketose-isomerase (EC 5.3.1.6), encoded by AKJ08_RS07975.
- D-Ribulose5-phosphate <=> D-Xylulose5-phosphate in the cytosol. D-Ribulose-5-phosphate 3-epimerase (EC 5.1.3.1), encoded by AKJ08_RS15575.
- Glyceraldehyde3-phosphate + Sedoheptulose7-phosphate <=> ribose-5-phosphate + D-Xylulose5-phosphate in the cytosol. Sedoheptulose-7-phosphate:D-glyceraldehyde-3-phosphate glycolaldehyde transferase (EC 2.2.1.1), encoded by AKJ08_RS03590 or AKJ08_RS03585.
- ATP + ribose-5-phosphate <=> AMP + H+ + PRPP in the cytosol. ATP:D-ribose-5-phosphate diphosphotransferase (EC 2.7.6.1), encoded by AKJ08_RS11320.
- deoxyribose-5-phosphate <=> Acetaldehyde + Glyceraldehyde3-phosphate in the cytosol. 2-deoxy-D-ribose-5-phosphate acetaldehyde-lyase (D-glyceraldehyde-3-phosphate-forming) (EC 4.1.2.4), encoded by AKJ08_RS03340.
- Glyceraldehyde3-phosphate + Sedoheptulose7-phosphate <=> D-fructose-6-phosphate + D-Erythrose4-phosphate in the cytosol. sedoheptulose-7-phosphate:D-glyceraldehyde-3-phosphate glyceronetransferase (EC 2.2.1.2), encoded by AKJ08_RS10545.
- ADP + H+ + deoxyribose-5-phosphate <=> ATP + Thyminose in the cytosol. Deoxyribokinase (EC 2.7.1.15), encoded by AKJ08_RS06265.

Subsystem: Pentose phosphate pathway